One subsystem of 729.347 (emmamglass/PATHGENN), a genome-scale metabolic model of Parahaemophilus parainfluenzae: 3 reactions and 5 genes.
The model file names no subsystems; reactions are grouped by the subsystem or pathway that their identifiers have in BiGG, VMH, KEGG or MetaCyc, so a group may be only a fragment of its pathway.
Identifiers like lagg:B0E33_10030 are KEGG genes, often of other species, which seem to stand in for this genome's matching genes.

1. Acylamide aminohydrolase, EC 3.5.1.4
   Benzamide + H2O => Benzoate + NH3  (cytosol)
   Genes: lagg:B0E33_10030

2. vanillin:NAD oxidoreductase, EC 1.2.1.67
   Vanillin + H2O + NAD <=> Vanillate + NADH + 2 H+  (cytosol)
   Genes: pstg:E8M01_18255 or phr:C6569_00880

3. Benzoyl phosphate phosphohydrolase, EC 3.6.1.7
   Benzoyl phosphate + H2O => Phosphate + H+ + Benzoate  (cytosol)
   Genes: hpr:PARA_16010 or pecq:AD017_30410

Genes: lagg:B0E33_10030, pstg:E8M01_18255, phr:C6569_00880, hpr:PARA_16010, pecq:AD017_30410

Subsystem: Aminobenzoate degradation